Folate Metabolism in an organism or community that the file does not name
Subsystem of SyringaeB728a (uditakankananonononono/mega27-02-virtual-cell), a genome-scale metabolic model of an organism or community that the file does not name. It holds 13 reactions and 23 genes.
The model file names no subsystems; reactions are grouped by the subsystem or pathway that their identifiers have in BiGG, VMH, KEGG or MetaCyc, so a group may be only a fragment of its pathway.

1. Alkaline phosphatase  Dihydroneopterin (AKP1), EC 3.1.3.1
   2-Amino-4-hydroxy-6-(erythro-1,2,3-trihydroxypropyl)dihydropteridine triphosphate + 3 H2O -> Dihydroneopterin + 2 H+ + 3 Phosphate  (cytosol)
   Genes: Psyr_0872

2. Glycolaldehyde dehydrogenase (GCALDD), EC 1.2.1.21
   Glycolaldehyde + H2O + Nicotinamide adenine dinucleotide -> Glycolate + 2 H+ + Nicotinamide adenine dinucleotide - reduced  (cytosol)
   Genes: Psyr_0629 or Psyr_3402 or Psyr_3524

3. 2-amino-4-hydroxy-6-hydroxymethyldihydropteridine diphosphokinase (HPPK)
   2 Amino 4 hydroxy 6 hydroxymethyl 7 8 dihydropteridine + ATP -> 2 Amino 4 hydroxy 6 hydroxymethyl 7 8 dihydropteridine diphosphate + AMP + H+  (cytosol)
   Genes: Psyr_0829 or Psyr_4635

4. Dihydropteroate synthase (FOLD3), EC 2.5.1.15
   2 Amino 4 hydroxy 6 hydroxymethyl 7 8 dihydropteridine diphosphate + 4-Aminobenzoate -> Dihydropteroate + Diphosphate  (cytosol)
   Genes: Psyr_4186

5. Aminomethyltransferase (FOMETRi), EC 2.1.2.10
   5-Formyltetrahydrofolate + H+ -> H2O + 5,10-Methenyltetrahydrofolate  (cytosol)
   Genes: Psyr_0246 or Psyr_1095

6. Methenyltetrahydrofolate cyclohydrolase (MTHFC), EC 1.5.1.15, 3.5.4.9
   H2O + 5,10-Methenyltetrahydrofolate <-> 10-Formyltetrahydrofolate + H+  (cytosol)
   Genes: Psyr_1743 or Psyr_2225

7. Formyltetrahydrofolate deformylase (FTHFD), EC 3.5.1.10
   10-Formyltetrahydrofolate + H2O -> Formate + H+ + 5,6,7,8-Tetrahydrofolate  (cytosol)
   Genes: Psyr_2226 or Psyr_4018 or Psyr_4717

8. Glycine Cleavage System (GLYCL), EC 1.4.4.2, 1.8.1.4, 2.1.2.10
   Glycine + Nicotinamide adenine dinucleotide + 5,6,7,8-Tetrahydrofolate -> CO2 + 5,10-Methylenetetrahydrofolate + Nicotinamide adenine dinucleotide - reduced + Ammonium  (cytosol)
   Genes: (Psyr_0246 and Psyr_0247 and Psyr_2011) or (Psyr_1095 and Psyr_1096 and Psyr_1097 and Psyr_2011)

9. Methylenetetrahydrofolate dehydrogenase (NADP) (MTHFD), EC 1.5.1.5
   5,10-Methylenetetrahydrofolate + Nicotinamide adenine dinucleotide phosphate <-> 5,10-Methenyltetrahydrofolate + Nicotinamide adenine dinucleotide phosphate - reduced  (cytosol)
   Genes: Psyr_1743 or Psyr_2225

10. Tetrahydrofolate aminomethyltransferase (THFAT), EC 2.1.2.10
   H2O + 5,10-Methenyltetrahydrofolate -> 5-Formyltetrahydrofolate + H+  (cytosol)
   Genes: Psyr_4270 or Psyr_4712

11. 5 formethyltetrahydrofolate cyclo ligase (FTHFCL), EC 6.3.3.2
   5-Formyltetrahydrofolate + ATP -> ADP + 5,10-Methenyltetrahydrofolate + Phosphate  (cytosol)
   Genes: Psyr_0317

12. Methylenetetrahydrofolate dehydrogenase  NAD (MTHFD2i), EC 1.5.1.15
   5,10-Methylenetetrahydrofolate + Nicotinamide adenine dinucleotide -> 5,10-Methenyltetrahydrofolate + Nicotinamide adenine dinucleotide - reduced  (cytosol)
   Genes: Psyr_4572

13. 5,10-methylenetetrahydrofolate reductase (NADH) (MTHFR2), EC 1.5.1.20
   2 H+ + 5,10-Methylenetetrahydrofolate + Nicotinamide adenine dinucleotide - reduced -> 5-Methyltetrahydrofolate + Nicotinamide adenine dinucleotide  (cytosol)
   Genes: Psyr_0459